Path2Models BMID000000140970: Pantothenate and CoA biosynthesis
Organism: Methanosaeta concilii (strain ATCC 5969 / DSM 3671 / JCM 10134 / NBRC 103675 / OCM 69 / GP-6)
15 reactions and 21 genes.
The model assigns no subsystems; reactions are grouped by the KEGG pathway of their KEGG reaction, so a group may be only a fragment of its pathway. Arrows are two-way because the pipeline did not curate directions.

1. pyruvate:pyruvate acetaldehydetransferase (decarboxylating) (MNXR392_i), EC 2.2.1.6, 4.1.3.18
   H(+) + 2 pyruvate <=> CO(2) + 2-acetyllactate  (intracellular)
   Genes: MCON_RS01755 or ilvN or MetaCyc_GHHN_353_MONOMER or MetaCyc_GHHN_352_MONOMER

2. 2,3-Dihydroxy-3-methylbutanoate:NADP+ oxidoreductase (isomerizing) (MNXR3145_i), EC 1.1.1.86
   H(+) + 2-acetyllactate + NADPH <=> NADP(+) + 2,3-dihydroxy-3-methylbutanoate  (intracellular)
   Genes: ilvC or MetaCyc_GHHN_354_MONOMER

3. 2,3-Dihydroxy-3-methylbutanoate hydro-lyase (MNXR1535_i), EC 4.2.1.9
   2,3-dihydroxy-3-methylbutanoate <=> H2O + 3-methyl-2-oxobutanoate  (intracellular)
   Genes: ilvD or MetaCyc_GHHN_979_MONOMER

4. L-Valine:2-oxoglutarate aminotransferase (MNXR32586_i), EC 2.6.1.42, 2.6.1.6
   3-methyl-2-oxobutanoate + L-glutamate <=> L-valine zwitterion + 2-oxoglutarate  (intracellular)
   Genes: ilvE or MetaCyc_GHHN_1912_MONOMER

5. (R)-Pantoate:NADP+ 2-oxidoreductase (MNXR1788_i), EC 1.1.1.169
   H(+) + NADPH + 2-dehydropantoate <=> NADP(+) + (R)-pantoate  (intracellular)
   Genes: MCON_RS02125 or MCON_RS08300 or MetaCyc_GHHN_1629_MONOMER or MetaCyc_GHHN_423_MONOMER

6. ATP:(R)-pantoate 4-phosphotransferase (MNXR9106_i), EC 2.7.1.169
   H(+) + (R)-4-phosphonatopantoate + ADP <=> ATP + (R)-pantoate  (intracellular)
   Genes: MCON_RS14615

7. (R)-Pantoate:beta-alanine ligase (AMP-forming) (MNXR4088_i), EC 6.3.2.1
   H(+) + diphosphate(3-) + AMP + (R)-pantothenate <=> beta-alanine zwitterion + ATP + (R)-pantoate  (intracellular)
   Genes: MetaCyc_GHHN_2850_MONOMER

8. (R)-4-phosphopantoate:beta-alanine ligase (AMP-forming) (MNXR9115_i), EC 6.3.2.36
   H(+) + diphosphate(3-) + AMP + (R)-4'-phosphopantothenate <=> beta-alanine zwitterion + (R)-4-phosphonatopantoate + ATP  (intracellular)
   Genes: MCON_RS14610

9. N-[(R)-4'-Phosphopantothenoyl]-L-cysteine carboxy-lyase (MNXR4382_i), EC 4.1.1.36
   H(+) + N-[(R)-4-phosphonatopantothenoyl]-L-cysteinate <=> CO(2) + D-pantetheine 4'-phosphate  (intracellular)
   Genes: coaBC or MetaCyc_GHHN_2852_MONOMER

10. ATP:pantetheine-4'-phosphate adenylyltransferase (MNXR4514_i), EC 2.7.7.3
   H(+) + ATP + D-pantetheine 4'-phosphate <=> diphosphate(3-) + 3'-dephospho-CoA(2-)  (intracellular)
   Genes: MCON_RS06385

11. Dephospho-CoA nucleotidohydrolase (MNXR1773_i), EC 3.6.1.9
   H2O + 3'-dephospho-CoA(2-) <=> 2 H(+) + AMP + D-pantetheine 4'-phosphate  (intracellular)
   Genes: MCON_RS06385

12. ATP:dephospho-CoA 3'-phosphotransferase (MNXR1772_i), EC 2.7.1.24
   H(+) + CoA + ADP <=> ATP + 3'-dephospho-CoA(2-)  (intracellular)

13. (R)-4'-Phosphopantothenate:L-cysteine ligase (MNXR4401_i), EC 6.3.2.5
   H(+) + diphosphate(3-) + AMP + N-[(R)-4-phosphonatopantothenoyl]-L-cysteinate <=> ATP + (R)-4'-phosphopantothenate + L-cysteine zwitterion  (intracellular)
   Genes: coaBC

14. (R)-4'-Phosphopantothenate:L-cysteine ligase (MNXR4400_i), EC 6.3.2.5
   (R)-4'-phosphopantothenate + L-cysteine zwitterion + CTP(3-) <=> H(+) + diphosphate(3-) + CMP + N-[(R)-4-phosphonatopantothenoyl]-L-cysteinate  (intracellular)
   Genes: coaBC or MetaCyc_GHHN_2852_MONOMER

15. 5,6-Dihydrouracil amidohydrolase (MNXR1580_i), EC 3.5.2.2
   H2O + 5,6-dihydrouracil <=> H(+) + N-carbamoyl-beta-alaninate  (intracellular)
   Genes: MetaCyc_GHHN_1403_MONOMER